One subsystem of Model Exported from COBRA Toolbox (davissineath/oncovirus-hpv), a genome-scale metabolic model of an organism or community that the file does not name: 16 reactions and 12 genes.
The model file names no subsystems; reactions are grouped by the subsystem or pathway that their identifiers have in BiGG, VMH, KEGG or MetaCyc, so a group may be only a fragment of its pathway.

- D-glucopyranose 6-phosphate(2-) + NADP(3-) <-> 6-O-phosphonato-D-glucono-1,5-lactone(2-) + H+ + NADPH(4-) in the cytoplasm. glucose 6-phosphate dehydrogenase (EC 1.1.1.363, 1.1.1.49), encoded by HGNC:4057.
- 6-O-phosphonato-D-glucono-1,5-lactone(2-) + H2O -> 6-phosphonatooxy-D-gluconate + H+ in the cytoplasm. 6-phosphogluconolactonase (EC 3.1.1.31), encoded by HGNC:8903.
- 6-phosphonatooxy-D-gluconate + NADP(3-) -> CO2 + NADPH(4-) + D-ribulose 5-phosphate(2-) in the cytoplasm. phosphogluconate dehydrogenase, encoded by HGNC:8891.
- D-ribulose 5-phosphate(2-) <-> D-xylulose 5-phosphate(2-) in the cytoplasm. ribulose 5-phosphate 3-epimerase (EC 5.1.3.1), encoded by HGNC:10293.
- alpha-D-ribofuranose 5-phosphate + D-xylulose 5-phosphate(2-) <-> glyceraldehyde 3-phosphate(2-) + sedoheptulose 7-phosphate(2-) in the cytoplasm. transketolase (EC 2.2.1.1), encoded by HGNC:11834 or HGNC:11835 or HGNC:25313.
- glyceraldehyde 3-phosphate(2-) + sedoheptulose 7-phosphate(2-) <-> D-erythrose 4-phosphate(2-) + D-fructose 6-phosphate(2-) in the cytoplasm. transaldolase (EC 2.2.1.2), encoded by HGNC:11559.
- D-erythrose 4-phosphate(2-) + D-xylulose 5-phosphate(2-) <-> D-fructose 6-phosphate(2-) + glyceraldehyde 3-phosphate(2-) in the cytoplasm. transketolase (EC 2.2.1.1), encoded by HGNC:11834 or HGNC:11835 or HGNC:25313.
- alpha-D-ribofuranose 5-phosphate <-> D-ribulose 5-phosphate(2-) in the cytoplasm. ribose-5-phosphate isomerase (EC 5.3.1.6), encoded by HGNC:10297.
- 6-O-phosphonato-D-glucono-1,5-lactone(2-) + H2O -> 6-phosphonatooxy-D-gluconate + H+ in the endoplasmic reticulum. 6-phosphogluconolactonase, endoplasmic reticulum (EC 3.1.1.31), encoded by HGNC:4795.
- 6-phosphonatooxy-D-gluconate + NADP(3-) -> CO2 + NADPH(4-) + D-ribulose 5-phosphate(2-) in the endoplasmic reticulum. phosphogluconate dehydrogenase, endoplasmic reticulum (EC 1.1.1.351, 1.1.1.44), encoded by HGNC:8891.
- alpha-D-ribofuranose 5-phosphate <-> D-ribulose 5-phosphate(2-) in the endoplasmic reticulum. D-Ribose-5-phosphate ketol-isomerase Pentose phosphate pathway EC:5.3.1.6, no gene assigned.
- ATP(4-) + D-ribulose -> ADP(3-) + H+ + D-ribulose 5-phosphate(2-) in the cytoplasm. D-ribulokinase, encoded by HGNC:30325.
- 2-deoxy-D-ribofuranose 1-phosphate(2-) <-> 2-deoxy-D-ribose 5-phosphate(2-) in the cytoplasm. 2-Deoxy-D-ribose 1-phosphate 1,5-phosphomutase Pentose phosphate pathway EC:5.4.2.7, encoded by HGNC:8906.
- NAD(1-) + xylitol <-> H+ + NADH(2-) + D-xylulose in the cytoplasm. xylitol dehydrogenase (D-xyulose-forming), no gene assigned.
- NAD(1-) + xylitol <-> H+ + NADH(2-) + L-xylulose in the cytoplasm. xylitol:NAD oxidoreductase Pentose and glucuronate interconversions EC:1.1.1.15 (EC 1.1.1.10, 1.1.1.14), no gene assigned.
- H+ + NADH(2-) + D-ribose <-> NAD(1-) + D-ribitol in the cytoplasm. Ribitol:NAD+ 2-oxidoreductase Pentose and glucuronate interconversions EC:1.1.1.56 (EC 1.1.1.21), no gene assigned.

Subsystem: Pentose phosphate pathway